One subsystem of 28449.59 (emmamglass/Bacterial_Pathogens_GENRE_Database), a genome-scale metabolic model of Neisseria subflava: 5 reactions and 7 genes.
The model file names no subsystems; reactions are grouped by the subsystem or pathway that their identifiers have in BiGG, VMH, KEGG or MetaCyc, so a group may be only a fragment of its pathway.
Identifiers like nbl:GJV52_00200 are KEGG genes, often of other species, which seem to stand in for this genome's matching genes.

reaction | equation | compartment | EC | gene rule | PMID
Phosphoadenylyl-Sulfate Reductase (Thioredoxin) | 3-phosphoadenylylsulfate + trdrd <-> Adenosine 3-5-bisphosphate + Sulfite + H+ + trdox | cytosol | 1.8.4.8 | nbl:GJV52_00200 or mthm:FZP57_04195 or mok:Metok_0750 | -
alkanesulfonate, reduced-FMN:oxygen oxidoreductase | Alkanesulfonate + FMNH2 + O2 <-> FMN + H2O + Sulfite + RCHO | cytosol | 1.14.14.5 | pam:PANA_1376 | -
thiosulfate:cyanide sulfurtranserase | HCN + H2S2O3 <-> Thiocyanate + H+ + Sulfite | cytosol | 2.8.1.1 | bri:FDF13_08965 | -
thiosulfate:6-decylubiquinone oxidoreductase | Decylubiquinone + 2 H2S2O3 <-> Decylubiquinol + Tetrathionate | cytosol | 1.8.5.2 | sqz:FQU76_21130 | -
hydrogen-sulfide:flavocytochrome c oxidoreductase | 2 Cytochrome c3+ + H2S <-> H+ + S + 2 Cytochrome c2+ | cytosol | 1.8.2.3 | azd:CDA09_01115 | -

Genes: nbl:GJV52_00200, mthm:FZP57_04195, mok:Metok_0750, pam:PANA_1376, sqz:FQU76_21130, bri:FDF13_08965, azd:CDA09_01115

Subsystem: Sulfur metabolism